bin_48 (hariszaf/microbetag): Reactions with no subsystem (part 2 of 2)
Organism: an organism or community that the file does not name
316 reactions and 226 genes.

reaction | equation | compartment | EC | gene rule | PMID
CDP-diacylglycerol synthetase (n-C14:1) | CTP + 1,2-ditetradec-7-enoyl-sn-glycerol 3-phosphate => CDP-1,2-ditetradec-7-enoylglycerol + PPi + H+ | cytosol | 2.7.7.41 | bin_48.peg.902 | -
Phosphatidylserine syntase (n-C14:1) | L-Serine + CDP-1,2-ditetradec-7-enoylglycerol => CMP + 2 H+ + phosphatidylserine ditetradec-7-enoyl | cytosol | 2.7.8.8 | bin_48.peg.2357 or bin_48.peg.1183 | -
Phosphatidylserine decarboxylase (n-C14:1) | phosphatidylserine ditetradec-7-enoyl + 2 H+ => CO2 + phosphatidylethanolamine ditetradec-7-enoyl | cytosol | 4.1.1.65 | bin_48.peg.1865 | -
anteisoheptadecanoyl-Diacylglycerol kinase | 1,2-Dianteisoheptadecanoyl-sn-glycerol + ATP <=> 1,2-dianteisoheptadecanoyl-sn-glycerol 3-phosphate + ADP | cytosol | 2.7.1.107 | bin_48.peg.867 | -
anteisoheptadecanoyl-phosphatidate cytidylyltransferase | CTP + 1,2-dianteisoheptadecanoyl-sn-glycerol 3-phosphate => PPi + H+ + CDP-1,2-dianteisoheptadecanoylglycerol | cytosol | 2.7.7.41 | bin_48.peg.902 | -
anteisoheptadecanoyl-CDPdiacylglycerol-serine O-phosphatidyltransferase | CDP-1,2-dianteisoheptadecanoylglycerol + L-Serine => Dianteisoheptadecanoylphosphatidylserine + CMP + 2 H+ | cytosol | 2.7.8.8 | bin_48.peg.2357 or bin_48.peg.1183 | -
anteisoheptadecanoyl-phosphatidylserine decarboxylase | 2 H+ + Dianteisoheptadecanoylphosphatidylserine => Dianteisoheptadecanoylphosphatidylethanolamine + CO2 | cytosol | 4.1.1.65 | bin_48.peg.1865 | -
5-methyl-3-hydroxy-hexanoyl-ACP hydro-lyase | 5-methyl-3-hydroxy-hexanoyl-ACP <=> 5-methyl-trans-hex-2-enoyl-ACP + H2O | cytosol | 4.2.1.0 | bin_48.peg.2667 or bin_48.peg.896 | -
7-methyl-3-hydroxy-octanoyl-ACP hydro-lyase | 7-methyl-3-hydroxy-octanoyl-ACP <=> 7-methyl-trans-oct-2-enoyl-ACP + H2O | cytosol | 4.2.1.0 | bin_48.peg.896 or bin_48.peg.2667 | -
ATP:L-selenomethione S-adenosyltransferase | Selenomethionine + H2O + ATP => Se-Adenosylselenomethionine + Phosphate + PPi + H+ | cytosol | 2.5.1.6 | bin_48.peg.3019 | -
NAD kinase (dTTP) | TTP + NAD => dTDP + NADP + H+ | cytosol | 2.7.1.23 | bin_48.peg.1441 | -
palmitoyl-lipoteichoic acid synthesis (n=24), linked, N-acetylglucosamine substituted | Palmitoyllipoteichoic acid (n=24), linked, unsubstituted + 24 UDP-N-acetylglucosamine <=> Palmitoyllipoteichoic acid (n=24), linked, N-acetyl-D-glucosamine + 24 UDP | cytosol | 2.7.8.- | bin_48.peg.91 or bin_48.peg.52 | -
methionyl aminopeptidase | gly-pro-L + H2O => L-Proline + Glycine | cytosol | - | bin_48.peg.860 or bin_48.peg.2033 or bin_48.peg.1809 or bin_48.peg.3431 or bin_48.peg.660 or bin_48.peg.3197 or bin_48.peg.1241 or bin_48.peg.2444 or bin_48.peg.2973 or bin_48.peg.3471 or bin_48.peg.860 or bin_48.peg.2033 | -
proline oxidase | L-Proline + Ubiquinone-8 => H+ + 1-Pyrroline-5-carboxylate + Ubiquinol-8 | cytosol | 1.5.1.2 | bin_48.peg.2283 | -
FACOAL150(anteiso) | fa4 + ATP + CoA => PPi + AMP + fa4coa | cytosol | 6.2.1.3 | bin_48.peg.3652 or bin_48.peg.200 or bin_48.peg.3466 | -
N-Acetyl-D-glucosamine(anhydrous)N-Acetylmuramyl-tetrapeptide beta -1,4-N-acetylglucosaminidase | N-Acetyl-D-glucosamine(anhydrous)N-Acetylmuramyl-tetrapeptide + H2O <=> N-Acetyl-D-glucosamine + 1,6-anhydrous-N-Acetylmuramyl-tetrapeptide | cytosol | - | bin_48.peg.1980 | -
anhydrous-N-Acetylmuramyl-tetrapeptide amidase | H2O + 1,6-anhydrous-N-Acetylmuramyl-tetrapeptide <=> L-alanine-D-glutamate-meso-2,6-diaminoheptanedioate-D-alanine + 1,6-anhydrous-N-Acetylmuramate | cytosol | - | bin_48.peg.1321 | -
UDP-N-acetylmuramate:L-alanyl-gamma-D-glutamyl-meso-diaminopimelate-D-alanine ligase | UDP-MurNAc + L-alanine-D-glutamate-meso-2,6-diaminoheptanedioate-D-alanine + ATP => UDP-N-acetylmuramoyl-L-alanyl-D-gamma-glutamyl-meso-2,6-diaminopimelate-D-alanine + ADP + Phosphate + H+ | cytosol | - | bin_48.peg.1536 | -
UDP-N-acetylmuramoyl-L-alanyl-D-gamma-glutamyl-meso-2,6-diaminopimelate-D-alanine L,D-carboxypeptidase | H2O + UDP-N-acetylmuramoyl-L-alanyl-D-gamma-glutamyl-meso-2,6-diaminopimelate-D-alanine <=> UDP-N-acetylmuramoyl-L-alanyl-D-gamma-glutamyl-meso-2-6-diaminopimelate + D-Alanine | cytosol | - | bin_48.peg.1200 | -
murein D,D-carboxypeptidase (murein5p4p) (periplasm) | two linked disacharide pentapeptide and tetrapeptide murein units (uncrosslinked, middle of chain) + H2O <=> D-Alanine + two linked disacharide tetrapeptide murein units (uncrosslinked, middle of chain) | cytosol | 3.4.16.4 | bin_48.peg.3190 or bin_48.peg.3020 or bin_48.peg.1052 | -
murein D,D-carboxypeptidase (murein5px4p) (periplasm) | two disacharide linked murein units, pentapeptide crosslinked tetrapeptide (A2pm->D-ala) (middle of chain) + H2O <=> D-Alanine + two disacharide linked murein units, tetrapeptide corsslinked tetrapeptide (A2pm->D-ala) (middle of chain) | cytosol | 3.4.16.4 | bin_48.peg.3190 or bin_48.peg.3020 or bin_48.peg.1052 | -
murein D,D-endopeptidase (murein4px4p) (periplasm) | two disacharide linked murein units, tetrapeptide corsslinked tetrapeptide (A2pm->D-ala) (middle of chain) + H2O <=> two linked disacharide tetrapeptide murein units (uncrosslinked, middle of chain) | cytosol | - | bin_48.peg.3190 or bin_48.peg.3020 or bin_48.peg.1052 | -
N-Acetyl-D-glucosamine(anhydrous)N-Acetylmuramyl-tetrapeptide amidase | H2O + N-Acetyl-D-glucosamine(anhydrous)N-Acetylmuramyl-tetrapeptide <=> L-alanine-D-glutamate-meso-2,6-diaminoheptanedioate-D-alanine + N-Acetyl-D-glucosamine(anhydrous)N-Acetylmuramic acid | cytosol | - | bin_48.peg.1321 | -
N-Acetyl-D-glucosamine(anhydrous)N-Acetylmuramyl-tripeptide amidase | N-Acetyl-D-glucosamine(anhydrous)N-Acetylmuramyl-tripeptide + H2O <=> L-alanine-D-glutamate-meso-2,6-diaminoheptanedioate + N-Acetyl-D-glucosamine(anhydrous)N-Acetylmuramic acid | cytosol | - | bin_48.peg.1321 | -
anhydrous-N-Acetylmuramyl-tripeptide amidase | 1,6-anhydrous-N-Acetylmuramyl-tripeptide + H2O <=> L-alanine-D-glutamate-meso-2,6-diaminoheptanedioate + 1,6-anhydrous-N-Acetylmuramate | cytosol | - | bin_48.peg.1321 | -
1,6-anhydrous-N-Acetylmuramate kinase | 1,6-anhydrous-N-Acetylmuramate + H2O + ATP => MurNAc 6-phosphate + ADP | cytosol | - | bin_48.peg.3620 | -
3-hydroxyacyl-[acyl-carrier-protein] dehydratase (n-C4:0) | (R)-3-Hydroxyacyl-[acyl-carrier protein] <=> H2O + But-2-enoyl-[acyl-carrier protein] | cytosol | 4.2.1.58 | bin_48.peg.2667 | -
lactate oxidation | L-Lactate + Ubiquinone-8 => Pyruvate + Ubiquinol-8 | cytosol | 1.1.2.3 | bin_48.peg.736 | -
UTP:pyruvate 2-O-phosphotransferase | UTP + Pyruvate => UDP + Phosphoenolpyruvate + H+ | cytosol | 2.7.1.40 | bin_48.peg.2176 | -
CTP:pyruvate 2-O-phosphotransferase | Pyruvate + CTP => Phosphoenolpyruvate + H+ + CDP | cytosol | 2.7.1.40 | bin_48.peg.2176 | -
2-Acetolactate pyruvate-lyase (carboxylating) | Pyruvate + 2-Hydroxyethyl-ThPP => TPP + ALCTT | cytosol | 2.2.1.6 | - | -
(S)-2-Aceto-2-hydroxybutanoate pyruvate-lyase (carboxylating) | 2-Oxobutyrate + 2-Hydroxyethyl-ThPP <=> TPP + 2-Aceto-2-hydroxybutanoate | cytosol | 2.2.1.6 | bin_48.peg.3563 and bin_48.peg.3562 | -
isopentadecanoyl-Diacylglycerol kinase | 1,2-Diisopentadecanoyl-sn-glycerol + ATP <=> 1,2-diisopentadecanoyl-sn-glycerol 3-phosphate + ADP | cytosol | 2.7.1.107 | bin_48.peg.867 | -
isopentadecanoyl-phosphatidate cytidylyltransferase | CTP + 1,2-diisopentadecanoyl-sn-glycerol 3-phosphate => PPi + H+ + CDP-1,2-diisopentadecanoylglycerol | cytosol | 2.7.7.41 | bin_48.peg.902 | -
isopentadecanoyl-CDPdiacylglycerol-serine O-phosphatidyltransferase | L-Serine + CDP-1,2-diisopentadecanoylglycerol => CMP + 2 H+ + Diisopentadecanoylphosphatidylserine | cytosol | 2.7.8.8 | bin_48.peg.2357 or bin_48.peg.1183 | -
isopentadecanoyl-phosphatidylserine decarboxylase | Diisopentadecanoylphosphatidylserine + 2 H+ => Diisopentadecanoylphosphatidylethanolamine + CO2 | cytosol | 4.1.1.65 | bin_48.peg.1865 | -
anteisopentadecanoyl-lipoteichoic acid synthesis (n=24), linked, N-acetylglucosamine substituted | Anteisopentadecanoyllipoteichoic acid (n=24), linked, unsubstituted + 24 UDP-N-acetylglucosamine <=> Anteisopentadecanoyllipoteichoic acid (n=24), linked, N-acetyl-D-glucosamine + 24 UDP | cytosol | 2.7.8.- | bin_48.peg.91 or bin_48.peg.52 | -
diacylglycerol kinase (n-C16:0) | 1,2-Diacyl-sn-glycerol dihexadecanoyl + ATP => 1,2-dihexadecanoyl-sn-glycerol 3-phosphate + ADP | cytosol | 2.7.1.107 | bin_48.peg.867 | -
CDP-diacylglycerol synthetase (n-C16:0) | CTP + 1,2-dihexadecanoyl-sn-glycerol 3-phosphate => PPi + H+ + CDP-1,2-dihexadecanoylglycerol | cytosol | 2.7.7.41 | bin_48.peg.902 | -
Phosphatidylserine syntase (n-C16:0) | L-Serine + CDP-1,2-dihexadecanoylglycerol => CMP + 2 H+ + phosphatidylserine dihexadecanoyl | cytosol | 2.7.8.8 | bin_48.peg.2357 or bin_48.peg.1183 | -
Phosphatidylserine decarboxylase (n-C16:0) | phosphatidylserine dihexadecanoyl + 2 H+ => CO2 + phosphatidylethanolamine dihexadecanoyl | cytosol | 4.1.1.65 | bin_48.peg.1865 | -
Undecaprenyl-diphospho-N-acetylmuramoyl-(N-acetylglucosamine)- | Undecaprenyl-diphospho-N-acetylmuramoyl-(N-acetylglucosamine)-L-alanyl-D-glutamyl-L-lysyl-D-alanyl-D-alanine + ATP + NH3 => Undecaprenyl-diphospho-N-acetylmuramoyl-(N-acetylglucosamine)-L-alanyl-D-glutaminyl-L-lysyl-D-alanyl-D-alanine + ADP + Phosphate + H+ | cytosol | 6.3.1.2 | bin_48.peg.2481 | -
11-methyl-3-hydroxy-dodecanoyl-ACP hydro-lyase | 11-methyl-3-hydroxy-dodecanoyl-ACP <=> 11-methyl-trans-dodec-2-enoyl-ACP + H2O | cytosol | 4.2.1.0 | bin_48.peg.896 or bin_48.peg.2667 | -
guanylate kinase (GMP:dATP) | dATP + H+ + GMP <=> dADP + GDP | cytosol | - | bin_48.peg.1657 | -
6-methyl-3-hydroxy-octanoyl-ACP hydro-lyase | 6-methyl-3-hydroxy-octanoyl-ACP <=> 6-methyl-trans-oct-2-enoyl-ACP + H2O | cytosol | 4.2.1.0 | bin_48.peg.2667 | -
RNA transcription | => RNA transcription | cytosol | - | (bin_48.peg.3722 or bin_48.peg.3712 or bin_48.peg.3721) and bin_48.peg.2575 and bin_48.peg.1972 and bin_48.peg.2617 and bin_48.peg.1117 and (bin_48.peg.3722 or bin_48.peg.3712 or bin_48.peg.3721) and bin_48.peg.253 | -
3-hydroxyacyl-[acyl-carrier-protein] dehydratase (n-C12:1) | (R)-3-hydroxy-cis-dodec-5-enoyl-[acyl-carrier protein] <=> trans-3-cis-5-dodecenoyl-[acyl-carrier protein] + H2O | cytosol | 4.2.1.61 | bin_48.peg.2667 or bin_48.peg.896 | -
3-hydroxyacyl-[acyl-carrier-protein] dehydratase (n-C18:1) | (R)-3-hydroxy-cis-vacc-11-enoyl-[acyl-carrier protein] <=> trans-3-cis-11-vacceoyl-[acyl-carrier protein] + H2O | cytosol | 4.2.1.61 | bin_48.peg.2667 | -
Ferrocytochrome-c:oxygen oxidoreductase | 4 Cytochrome c2+ + O2 + 4 H+ => 4 Cytochrome c3+ + 2 H2O | cytosol | 1.7.2.1, 1.9.3.1 | bin_48.peg.2278 or bin_48.peg.2280 or bin_48.peg.2281 | -
14-methyl-3-hydroxy-hexa-decanoyl-ACP hydro-lyase | 14-methyl-3-hydroxy-hexa-decanoyl-ACP <=> 14-methyl-trans-hexa-dec-2-enoyl-ACP + H2O | cytosol | 4.2.1.0 | bin_48.peg.2667 or bin_48.peg.896 | -
aldehyde dehydrogenase (aminoacetaldehyde, NAD) | Aminoacetaldehyde + H2O + NAD => NADH + Glycine + 2 H+ | cytosol | - | bin_48.peg.2284 or bin_48.peg.2490 | -
aminopeptidase | Ala-Leu + H2O => L-Leucine + L-Alanine | cytosol | 3.4.13.18 | bin_48.peg.860 or bin_48.peg.2033 or bin_48.peg.1809 or bin_48.peg.3431 or bin_48.peg.660 or bin_48.peg.3197 or bin_48.peg.1241 or bin_48.peg.2444 or bin_48.peg.2973 or bin_48.peg.3471 or bin_48.peg.860 or bin_48.peg.2033 | -
15-methyl-3-hydroxy-hexa-decanoyl-ACP hydro-lyase | 15-methyl-3-hydroxy-hexa-decanoyl-ACP <=> 15-methyl-trans-hexa-dec-2-enoyl-ACP + H2O | cytosol | 4.2.1.0 | bin_48.peg.896 or bin_48.peg.2667 | -
FACOAL170(anteiso) | fa12 + ATP + CoA => fa12coa + PPi + AMP | cytosol | 6.2.1.3 | bin_48.peg.3652 or bin_48.peg.200 or bin_48.peg.3466 | -
Protein biosynthesis | => Protein biosynthesis | cytosol | - | (bin_48.peg.304 and bin_48.peg.2753 and bin_48.peg.1837 and bin_48.peg.3421 and bin_48.peg.534 and bin_48.peg.1372 and bin_48.peg.3714 and bin_48.peg.1096 and bin_48.peg.1348 and bin_48.peg.1111 and bin_48.peg.1109 and bin_48.peg.1240 and bin_48.peg.2262 and bin_48.peg.1106 and bin_48.peg.976 and bin_48.peg.973 and bin_48.peg.1114 and bin_48.peg.3072 and bin_48.peg.2917 and bin_48.peg.1100 and bin_48.peg.286 and bin_48.peg.975 and bin_48.peg.1097 and bin_48.peg.1092 and bin_48.peg.3073 and bin_48.peg.1093 and bin_48.peg.1186 and bin_48.peg.3622 and bin_48.peg.3608 and bin_48.peg.1103 and bin_48.peg.2574 and bin_48.peg.533 and bin_48.peg.3259 and bin_48.peg.1095 and bin_48.peg.1105 and bin_48.peg.526 and bin_48.peg.1112 and bin_48.peg.1358 and bin_48.peg.1094 and bin_48.peg.586 and bin_48.peg.2302 and bin_48.peg.1088 and bin_48.peg.1099 and bin_48.peg.2462 and bin_48.peg.529 and bin_48.peg.1102 and bin_48.peg.1355 and bin_48.peg.3715 and bin_48.peg.1108 and bin_48.peg.3420 and bin_48.peg.537 and bin_48.peg.1107 and bin_48.peg.535 and bin_48.peg.100 and bin_48.peg.3724 and bin_48.peg.978 and bin_48.peg.249 and bin_48.peg.1110 and bin_48.peg.1118 and bin_48.peg.1116 and bin_48.peg.1884 and bin_48.peg.1645 and bin_48.peg.2301 and bin_48.peg.3723 and bin_48.peg.977 and bin_48.peg.1115 and bin_48.peg.1098 and bin_48.peg.2636 and bin_48.peg.1101 and bin_48.peg.1347 and bin_48.peg.1104) or bin_48.peg.888 or bin_48.peg.2040 or bin_48.peg.3716 or bin_48.peg.3713 | -
fatty-acid-CoA thioesterase (tetradecenoate) | Tetradecenoyl-CoA + H2O => CoA + 2 H+ + tetradecenoate | cytosol | - | bin_48.peg.1291 | -
3-hydroxyacyl-[acyl-carrier-protein] dehydratase (n-C16:1) | (R)-3-hydroxy-cis-palm-9-eoyl-[acyl-carrier protein] <=> trans-3-cis-9-palmitoleoyl-[acyl-carrier protein] + H2O | cytosol | 4.2.1.61 | bin_48.peg.2667 | -
polyphosphate kinase | ATP + Phosphate <=> ADP + PPi | cytosol | 2.7.4.1 | bin_48.peg.469 or bin_48.peg.1023 | -
dTDP-6-deoxy-L-mannose:NADP+ 4-oxidoreductase | GDP-L-rhamnose + NADP <=> GDP-4-oxo-L-rhamnose + NADPH + H+ | cytosol | 1.1.1.133 | bin_48.peg.2141 | -
aldehyde dehydrogenase (glyoxylate, NAD) | H2O + NAD + Glyoxalate <=> Oxalate + NADH + 2 H+ | cytosol | - | bin_48.peg.2284 or bin_48.peg.2490 | -
isohexadecanoyl-Diacylglycerol kinase | 1,2-Diisohexadecanoyl-sn-glycerol + ATP => ADP + 1,2-diisohexadecanoyl-sn-glycerol 3-phosphate | cytosol | 2.7.1.107 | bin_48.peg.867 | -
isohexadecanoyl-phosphatidate cytidylyltransferase | 1,2-diisohexadecanoyl-sn-glycerol 3-phosphate + CTP => PPi + H+ + CDP-1,2-diisohexadecanoylglycerol | cytosol | 2.7.7.41 | bin_48.peg.902 | -
isohexadecanoyl-CDPdiacylglycerol-serine O-phosphatidyltransferase | CDP-1,2-diisohexadecanoylglycerol + L-Serine => Diisohexadecanoylphosphatidylserine + CMP + 2 H+ | cytosol | 2.7.8.8 | bin_48.peg.2357 or bin_48.peg.1183 | -
isohexadecanoyl-phosphatidylserine decarboxylase | 2 H+ + Diisohexadecanoylphosphatidylserine => Diisohexadecanoylphosphatidylethanolamine + CO2 | cytosol | 4.1.1.65 | bin_48.peg.1865 | -
Lysophospholipase L2 (2-acylglycerophosphoglycerol, n-C14:1) | 2-Acyl-sn-glycero-3-phosphoglycerol tetradec-7-enoyl + H2O => H+ + Glycerophosphoglycerol + tetradecenoate | cytosol | 3.1.1.5 | bin_48.peg.3414 | -
diacylglycerol kinase (n-C18:0) | 1,2-Diacyl-sn-glycerol dioctadecanoyl + ATP => ADP + 1,2-dioctadecanoyl-sn-glycerol 3-phosphate | cytosol | 2.7.1.107 | bin_48.peg.867 | -
CDP-diacylglycerol synthetase (n-C18:0) | CTP + 1,2-dioctadecanoyl-sn-glycerol 3-phosphate => CDP-1,2-dioctadecanoylglycerol + PPi + H+ | cytosol | 2.7.7.41 | bin_48.peg.902 | -
Phosphatidylserine syntase (n-C18:0) | L-Serine + CDP-1,2-dioctadecanoylglycerol => CMP + 2 H+ + phosphatidylserine dioctadecanoyl | cytosol | 2.7.8.8 | bin_48.peg.2357 or bin_48.peg.1183 | -
Phosphatidylserine decarboxylase (n-C18:0) | phosphatidylserine dioctadecanoyl + 2 H+ => CO2 + phosphatidylethanolamine dioctadecanoyl | cytosol | 4.1.1.65 | bin_48.peg.1865 | -
Adenosine 3',5'-bisphosphate 3'-phosphohydrolase | Adenosine 3-5-bisphosphate + H2O => Phosphate + AMP | cytosol | 3.1.3.7 | bin_48.peg.846 | -
NADH:hydrogen-peroxide oxidoreductase | NADH + H2O2 + H+ => 2 H2O + NAD | cytosol | 1.11.1.1 | bin_48.peg.1514 or bin_48.peg.1515 | -
3-Phospho-D-glyceroyl phosphate phosphohydrolase | H2O + 1,3-Bisphospho-D-glycerate => Phosphate + H+ + 3-Phosphoglycerate | cytosol | 3.6.1.7 | bin_48.peg.3489 or bin_48.peg.2048 | -
13-methyl-3-hydroxy-tetra-decanoyl-ACP hydro-lyase | 13-methyl-3-hydroxy-tetra-decanoyl-ACP <=> 13-methyl-trans-tetra-dec-2-enoyl-ACP + H2O | cytosol | 4.2.1.0 | bin_48.peg.2667 | -
isoheptadecanoyl-Diacylglycerol kinase | 1,2-Diisoheptadecanoyl-sn-glycerol + ATP <=> 1,2-diisoheptadecanoyl-sn-glycerol 3-phosphate + ADP | cytosol | 2.7.1.107 | bin_48.peg.867 | -
isoheptadecanoyl-phosphatidate cytidylyltransferase | CTP + 1,2-diisoheptadecanoyl-sn-glycerol 3-phosphate => PPi + H+ + CDP-1,2-diisoheptadecanoylglycerol | cytosol | 2.7.7.41 | bin_48.peg.902 | -
isoheptadecanoyl-CDPdiacylglycerol-serine O-phosphatidyltransferase | CDP-1,2-diisoheptadecanoylglycerol + L-Serine => Diisoheptadecanoylphosphatidylserine + CMP + 2 H+ | cytosol | 2.7.8.8 | bin_48.peg.2357 or bin_48.peg.1183 | -
isoheptadecanoyl-phosphatidylserine decarboxylase | 2 H+ + Diisoheptadecanoylphosphatidylserine => Diisoheptadecanoylphosphatidylethanolamine + CO2 | cytosol | 4.1.1.65 | bin_48.peg.1865 | -
3-hydroxyacyl-[acyl-carrier-protein] dehydratase (n-C18:0) | R-3-Hydroxyoctadecanoyl-acyl-carrierprotein- <=> trans-octadec-2-enoyl-[acyl-carrier protein] + H2O | cytosol | 4.2.1.61 | bin_48.peg.896 | -
10-methyl-3-hydroxy-dodecanoyl-ACP hydro-lyase | 10-methyl-3-hydroxy-dodecanoyl-ACP <=> 10-methyl-trans-dodec-2-enoyl-ACP + H2O | cytosol | 4.2.1.0 | bin_48.peg.896 or bin_48.peg.2667 | -
3-Oxooctodecanoyl-ACP:malonyl-[acyl-carrier-protein] C-acyltransferase (decarboxylating) | hexadecanoyl-acp + Malonyl-acyl-carrierprotein- => CO2 + ACP + 3-Oxooctodecanoyl-ACP | cytosol | 2.3.1.0 | bin_48.peg.2668 or bin_48.peg.3594 or bin_48.peg.276 or bin_48.peg.3593 | -
3-Hydroxyoctodecanoyl-ACP:NADP+ oxidoreductase | 3-Oxooctodecanoyl-ACP + NADPH + H+ <=> 3-Hydroxyoctodecanoyl-ACP + NADP | cytosol | 1.1.1.0 | bin_48.peg.279 | -
trans-Octodec-2-enoyl-ACP hydro-lyase | 3-Hydroxyoctodecanoyl-ACP <=> trans-Octodec-2-enoyl-ACP + H2O | cytosol | 4.2.1.0 | bin_48.peg.896 | -
isopentadecanoyl-lipoteichoic acid synthesis (n=24), linked, N-acetylglucosamine substituted | Isopentadecanoyllipoteichoic acid (n=24), linked, unsubstituted + 24 UDP-N-acetylglucosamine <=> Isopentadecanoyllipoteichoic acid (n=24), linked, N-acetyl-D-glucosamine + 24 UDP | cytosol | 2.7.8.- | bin_48.peg.91 or bin_48.peg.52 | -
anteisopentadecanoyl-Diacylglycerol kinase | 1,2-Dianteisopentadecanoyl-sn-glycerol + ATP <=> ADP + 1,2-dianteisopentadecanoyl-sn-glycerol 3-phosphate | cytosol | 2.7.1.107 | bin_48.peg.867 | -
anteisopentadecanoyl-phosphatidate cytidylyltransferase | 1,2-dianteisopentadecanoyl-sn-glycerol 3-phosphate + CTP => PPi + H+ + CDP-1,2-dianteisopentadecanoylglycerol | cytosol | 2.7.7.41 | bin_48.peg.902 | -
anteisopentadecanoyl-CDPdiacylglycerol-serine O-phosphatidyltransferase | CDP-1,2-dianteisopentadecanoylglycerol + L-Serine => Dianteisopentadecanoylphosphatidylserine + CMP + 2 H+ | cytosol | 2.7.8.8 | bin_48.peg.2357 or bin_48.peg.1183 | -
anteisopentadecanoyl-phosphatidylserine decarboxylase | 2 H+ + Dianteisopentadecanoylphosphatidylserine => Dianteisopentadecanoylphosphatidylethanolamine + CO2 | cytosol | 4.1.1.65 | bin_48.peg.1865 | -
9-methyl-3-hydroxy-decanoyl-ACP hydro-lyase | 9-methyl-3-hydroxy-decanoyl-ACP <=> 9-methyl-trans-dec-2-enoyl-ACP + H2O | cytosol | 4.2.1.0 | bin_48.peg.2667 | -
D-mannose-6-phosphate aldose-ketose-isomerase | D-mannose-6-phosphate <=> D-fructose-6-phosphate | cytosol | 5.3.1.8 | bin_48.peg.2142 | -
D-glucose-6-phosphate aldose-ketose-isomerase | D-glucose-6-phosphate <=> D-fructose-6-phosphate | cytosol | 5.3.1.9 | bin_48.peg.2450 | -
Lysophospholipase L2 (2-acylglycerophosphoethanolamine, n-C14:1) | H2O + 2-Acyl-sn-glycero-3-phosphoethanolamine tetradec-7-enoyl => H+ + Glycerophosphoethanolamine + tetradecenoate | cytosol | 3.1.1.5 | bin_48.peg.3414 | -
FACOAL140(ISO) | fa1 + ATP + CoA => PPi + AMP + fa1coa | cytosol | 6.2.1.3 | bin_48.peg.3652 or bin_48.peg.200 or bin_48.peg.3466 | -
PPTT | Isopentenyldiphosphate + pendp => PPi + H+ + all-trans-Hexaprenyl diphosphate | cytosol | 2.5.1.-, 2.5.1.33 | bin_48.peg.3321 | -
trans-hexaprenyltranstransferase | Isopentenyldiphosphate + all-trans-Hexaprenyl diphosphate => all-trans-Heptaprenyl diphosphate + PPi + H+ | cytosol | 2.5.1.-, 2.5.1.30 | bin_48.peg.3321 | -
Nitrous-oxide:(acceptor) oxidoreductase (NO-forming) | Quinol + 2 NO <=> Chinone + Nitrous oxide + H2O | cytosol | 1.7.99.7 | bin_48.peg.2652 or bin_48.peg.2681 | -
Glycerone phosphate phosphohydrolase (alkaline optimum) | H2O + Glycerone-phosphate => Phosphate + Glycerone | cytosol | 3.1.3.1, 3.1.3.2 | bin_48.peg.3630 | -
FACOAL170(ISO) | fa11 + ATP + CoA => PPi + AMP + fa11coa | cytosol | 6.2.1.3 | bin_48.peg.3652 or bin_48.peg.200 or bin_48.peg.3466 | -
Lysophospholipase L1 (2-acylglycerophosphoethanolamine, n-C18:0) (periplasm) | H2O + H+ + L-2-Lysophosphatidylethanolamine => Glycerophosphoethanolamine + ocdca | cytosol | 3.1.1.5 | bin_48.peg.3414 | -
4-methyl-3-hydroxy-hexanoyl-ACP hydro-lyase | 4-methyl-3-hydroxy-hexanoyl-ACP <=> 4-methyl-trans-hex-2-enoyl-ACP + H2O | cytosol | 4.2.1.0 | bin_48.peg.2667 or bin_48.peg.896 | -
stearoyl-lipoteichoic acid synthesis (n=24), linked, N-acetylglucosamine substituted | Stearoyllipoteichoic acid (n=24), linked, unsubstituted + 24 UDP-N-acetylglucosamine <=> Stearoyllipoteichoic acid (n=24), linked, N-acetyl-D-glucosamine + 24 UDP | cytosol | 2.7.8.- | bin_48.peg.91 or bin_48.peg.52 | -
FACOAL150(ISO) | fa3 + ATP + CoA => PPi + AMP + fa3coa | cytosol | 6.2.1.3 | bin_48.peg.3652 or bin_48.peg.200 or bin_48.peg.3466 | -
3-Hydroxy-2-methylpropanoate:NAD+ oxidoreductase | 3-Hydroxyisobutyrate + NAD <=> 3-Oxo-2-methylpropanoate + NADH + H+ | cytosol | 1.1.1.31 | bin_48.peg.1962 | -
Dihydrolipoamide:NAD+ oxidoreductase | NAD + Dihydrolipoamide <=> NADH + H+ + Lipoamide | cytosol | 1.8.1.4 | bin_48.peg.236 or bin_48.peg.3105 | -
isohexadecanoyl-lipoteichoic acid synthesis (n=24), linked, N-acetylglucosamine substituted | Isohexadecanoyllipoteichoic acid (n=24), linked, unsubstituted + 24 UDP-N-acetylglucosamine <=> Isohexadecanoyllipoteichoic acid (n=24), linked, N-acetyl-D-glucosamine + 24 UDP | cytosol | 2.7.8.- | bin_48.peg.91 or bin_48.peg.52 | -
Lysophospholipase L2 (2-acylglycerophosphotidate, n-C14:1) | 2-tetradec-7-enoyl-sn-glycerol 3-phosphate + H2O => 2 H+ + Glycerol-3-phosphate + tetradecenoate | cytosol | 3.1.1.5 | bin_48.peg.3414 | -
murein D,D-endopeptidase (murein4px4px4p) (periplasm) | three disacharide linked murein units (tetrapeptide crosslinked tetrapeptide (A2pm->D-ala) & tetrapeptide corsslinked tetrapeptide (A2pm->D-ala)) (middle of chain) + H2O <=> three disacharide linked murein units (tetrapeptide crosslinked tetrapeptide (A2pm->D-ala), one uncrosslinked tetrapaptide) (middle of chain) | cytosol | - | bin_48.peg.3190 or bin_48.peg.3020 or bin_48.peg.1052 | -
diacylglycerol kinase (n-C12:0) | 1,2-Diacyl-sn-glycerol didodecanoyl + ATP => ADP + 1,2-didodecanoyl-sn-glycerol 3-phosphate | cytosol | 2.7.1.107 | bin_48.peg.867 | -
CDP-diacylglycerol synthetase (n-C12:0) | 1,2-didodecanoyl-sn-glycerol 3-phosphate + CTP => CDP-1,2-didodecanoylglycerol + PPi + H+ | cytosol | 2.7.7.41 | bin_48.peg.902 | -
Phosphatidylserine syntase (n-C12:0) | L-Serine + CDP-1,2-didodecanoylglycerol => CMP + 2 H+ + phosphatidylserine didodecanoyl | cytosol | 2.7.8.8 | bin_48.peg.2357 or bin_48.peg.1183 | -
Phosphatidylserine decarboxylase (n-C12:0) | phosphatidylserine didodecanoyl + 2 H+ => phosphatidylethanolamine didodecanoyl + CO2 | cytosol | 4.1.1.65 | bin_48.peg.1865 | -
Gp4G hydrolase | GppppG + H2O <=> 2 GDP | cytosol | - | bin_48.peg.2988 | -
Undecaprenyl-diphospho-N-acetylmuramoyl-(N-acetylglucosamine)- | ATP + NH3 + Undecaprenyl-diphospho-N-acetylmuramoyl--N-acetylglucosamine-L-ala-D-glu-meso-2-6-diaminopimeloyl-D-ala-D-ala => Undecaprenyl-diphospho-N-acetylmuramoyl-(N-acetylglucosamine)-L-alanyl-D-glutaminyl-meso-2,6-diaminopimeloyl-D-alanyl-D-alanine + ADP + Phosphate + H+ | cytosol | 6.3.1.2 | bin_48.peg.2481 | -
Nitrogen:(NAD) oxidoreductase (N2O-forming) | N2 + H2O + NAD => NADH + H+ + Nitrous oxide | cytosol | 1.7.99.6 | bin_48.peg.1671 | -
3-hydroxyacyl-[acyl-carrier-protein] dehydratase (n-C14:1) | (R)-3-hydroxy-cis-myristol-7-eoyl-[acyl-carrier protein] <=> trans-3-cis-7-myristoleoyl-[acyl-carrier protein] + H2O | cytosol | 4.2.1.61 | bin_48.peg.896 or bin_48.peg.2667 | -
myristoyl-lipoteichoic acid synthesis (n=24), linked, N-acetylglucosamine substituted | Myristoyllipoteichoic acid (n=24), linked, unsubstituted + 24 UDP-N-acetylglucosamine <=> Myristoyllipoteichoic acid (n=24), linked, N-acetyl-D-glucosamine + 24 UDP | cytosol | 2.7.8.- | bin_48.peg.91 or bin_48.peg.52 | -
protein-dithiol:NADP+ oxidoreductase | Protein dithiol + NADP <=> Protein disulfide + NADPH + H+ | cytosol | 1.8.1.8 | bin_48.peg.1574 | -
4-amino-2-methyl-5-phosphomethylpyrimidine synthetase | H2O + NAD + AIR <=> NADH + 2 Formate + 4 H+ + 4-Amino-5-phosphomethyl-2-methylpyrimidine | cytosol | - | bin_48.peg.1553 | -
isotetradecanoyl-Diacylglycerol kinase | 1,2-Diisotetradecanoyl-sn-glycerol + ATP <=> ADP + 1,2-diisotetradecanoyl-sn-glycerol 3-phosphate | cytosol | 2.7.1.107 | bin_48.peg.867 | -
isotetradecanoyl-phosphatidate cytidylyltransferase | 1,2-diisotetradecanoyl-sn-glycerol 3-phosphate + CTP => PPi + H+ + CDP-1,2-diisotetradecanoylglycerol | cytosol | 2.7.7.41 | bin_48.peg.902 | -
isotetradecanoyl-CDPdiacylglycerol-serine O-phosphatidyltransferase | CDP-1,2-diisotetradecanoylglycerol + L-Serine => Diisotetradecanoylphosphatidylserine + CMP + 2 H+ | cytosol | 2.7.8.8 | bin_48.peg.2357 or bin_48.peg.1183 | -
isotetradecanoyl-phosphatidylserine decarboxylase | 2 H+ + Diisotetradecanoylphosphatidylserine => Diisotetradecanoylphosphatidylethanolamine + CO2 | cytosol | 4.1.1.65 | bin_48.peg.1865 | -
isotetradecanoyl-lipoteichoic acid synthesis (n=24), linked, N-acetylglucosamine substituted | Isotetradecanoyllipoteichoic acid (n=24), linked, unsubstituted + 24 UDP-N-acetylglucosamine <=> Isotetradecanoyllipoteichoic acid (n=24), linked, N-acetyl-D-glucosamine + 24 UDP | cytosol | 2.7.8.- | bin_48.peg.91 or bin_48.peg.52 | -
polyphosphate kinase | ATP + PPi + H+ <=> ADP + Triphosphate | cytosol | 2.7.4.1 | bin_48.peg.469 or bin_48.peg.1023 | -
adenylate kinase (Inorganic triphosphate) | AMP + Triphosphate <=> ADP + PPi | cytosol | - | bin_48.peg.1537 | -
rxn42230_c0 | Reduced-Flavoproteins + 2 Cbi(II) + 2 ATP <=> Oxidized-Flavoproteins + 3 H+ + 2 Triphosphate + 2 Adenosyl cobinamide | cytosol | 2.5.1.17 | bin_48.peg.2916 or bin_48.peg.2981 | -
Nucleoside triphosphate pyrophosphorylase (dttp) | H2O + TTP => PPi + 2 H+ + dTMP | cytosol | 3.6.1.- | bin_48.peg.847 | -
diacylglycerol kinase (n-C14:0) | 1,2-Diacyl-sn-glycerol ditetradecanoyl + ATP => ADP + 1,2-ditetradecanoyl-sn-glycerol 3-phosphate | cytosol | 2.7.1.107 | bin_48.peg.867 | -
4-(phosphonooxy)threonine:NAD oxidoreductase | NAD + 4-(Phosphonooxy)-threonine => NADH + CO2 + 3-Amino-2-oxopropyl phosphate | cytosol | 1.1.1.262 | bin_48.peg.2985 | -
diacylglycerol kinase (n-C16:1) | 1,2-Diacyl-sn-glycerol dihexadec-9-enoyl + ATP => ADP + 1,2-dihexadec-9-enoyl-sn-glycerol 3-phosphate | cytosol | 2.7.1.107 | bin_48.peg.867 | -
CDP-diacylglycerol synthetase (n-C16:1) | 1,2-dihexadec-9-enoyl-sn-glycerol 3-phosphate + CTP => PPi + H+ + CDP-1,2-dihexadec-9-enoylglycerol | cytosol | 2.7.7.41 | bin_48.peg.902 | -
Phosphatidylserine syntase (n-C16:1) | CDP-1,2-dihexadec-9-enoylglycerol + L-Serine => phosphatidylserine dihexadec-9-enoyl + CMP + 2 H+ | cytosol | 2.7.8.8 | bin_48.peg.2357 or bin_48.peg.1183 | -
Phosphatidylserine decarboxylase (n-C16:1) | 2 H+ + phosphatidylserine dihexadec-9-enoyl => phosphatidylethanolamine dihexadec-9enoyl + CO2 | cytosol | 4.1.1.65 | bin_48.peg.1865 | -
4-amino-4-deoxy-alpha-L-arabinopyranosyl ditrans,octacis-undecaprenyl phosphate:lipid IVA 4-amino-4-deoxy-beta-L-arabinopyranosyltransferase | Undecaprenyl phosphate alpha-L-Ara4N + Lipid IV(A) <=> (2Z,6Z,10Z,14Z,18Z,22Z,26Z,30Z,34E,38E)-3,7,11,15,19,23,27,31,35,39,43-undecamethyltetratetraconta-2,6,10,14,18,22,26,30,34,38,42-undecaen-1-yl phosphate + Lipid IIA | cytosol | 2.4.2.43 | bin_48.peg.2770 | -
rxn04132 | 5-Hydroxyisourate + H2O => CO2 + H+ + (R)-Allantoin | cytosol | - | - | -
rxn04133 | H2O + 5-Hydroxyisourate => Allantoin + CO2 + H+ | cytosol | - | - | -
RXN-13329 | NH3 + Glyoxalate => H2O + Iminoglycine | cytosol | - | - | -
enterobactin Fe(III) binding (spontaneous) | Enterobactin + fe3 => Fe-enterochlin | extracellular space | - | - | -
O-Succinylbenzoyl-CoA 1,4-dihydroxy-2-naphthoate-lyase | Succinylbenzoyl-CoA => CoA + 1-4-Dihydroxy-2-naphthoate | cytosol | 4.1.3.36 | - | -
biotin synthase | 2 S + Dethiobiotin => H+ + BIOT + H2S | cytosol | - | - | -
LPS heptose kinase I (LPS core synthesis) | ATP + heptosyl-heptosyl-kdo2-lipidA => phospho-heptosyl-heptosyl-kdo2-lipidA + ADP + 4 H+ | cytosol | - | - | -
heptosyltransferase III (LPS core synthesis) | ADP-L-glycero-D-manno-heptose + phospho-heptosyl-heptosyl-kdo2-lipidA => ADP + heptosyl-phospho-heptosyl-heptosyl-kdo2-lipidA | cytosol | - | - | -
LPS heptose kinase II (LPS core synthesis) | heptosyl-phospho-heptosyl-heptosyl-kdo2-lipidA + ATP => phospho-heptosyl-phospho-heptosyl-heptosyl-kdo2-lipidA + ADP + H+ | cytosol | - | - | -
3-deoxy-D-manno-octulosonic acid transferase III (LPS core biosynthesis) | CMP-KDO + phospho-heptosyl-phospho-heptosyl-heptosyl-kdo2-lipidA => CMP + H+ + kdo-phospho-heptosyl-phospho-heptosyl-heptosyl-kdo2-lipidA | cytosol | - | - | -
rhamnosyltransferase I (LPS core biosynthesis) | kdo-phospho-heptosyl-phospho-heptosyl-heptosyl-kdo2-lipidA + 4 H+ + dTDP-rhamnose => inner core oligosaccharide lipid A + dTDP | cytosol | - | - | -
glucosyltransferase I (LPS core synthesis) | UDP-glucose + inner core oligosaccharide lipid A => UDP + 4 H+ + glucosyl-inner core oligosaccharide lipid A | cytosol | - | - | -
galactosyltransferase I (LPS core synthesis) | glucosyl-inner core oligosaccharide lipid A + UDP-glucose => galactosyl-glucosyl-inner core oligosaccharide lipid A + UDP | cytosol | - | - | -
glucosyltransferase II (LPS core synthesis) | UDP-glucose + galactosyl-glucosyl-inner core oligosaccharide lipid A => UDP + glucosyl-galactosyl-glucosyl-inner core oligosaccharide lipid A | cytosol | - | - | -
glucosyltransferase III (LPS core synthesis) | glucosyl-galactosyl-glucosyl-inner core oligosaccharide lipid A + UDP-glucose => UDP + glucosyl-glucosyl-galactosyl-glucosyl-inner core oligosaccharide lipid A | cytosol | - | - | -
heptosyltransferase IV (LPS core synthesis) | glucosyl-glucosyl-galactosyl-glucosyl-inner core oligosaccharide lipid A + ADP-L-glycero-D-manno-heptose => ADP + core oligosaccharide lipid A | cytosol | - | - | -
1,4-alpha-glucan-branching enzyme | Phosphate + Glycogen => Glucose-1-phosphate + glycogen(n-1) | cytosol | - | - | -
riboflavin synthase alpha chain | 5-Amino-6--5-phosphoribitylaminouracil + 4--1-D-Ribitylamino-5-aminouracil => Phosphate + 2 6-7-Dimethyl-8--1-D-ribityllumazine | cytosol | - | - | -
CYSTATHIONASE-RXN | H2O + (2R)-2-azaniumyl-4-{[(2R)-2-azaniumyl-2-carboxylatoethyl]sulfanyl}butanoate => L-Cysteine + L-Homoserine | cytosol | - | - | -
GLYCOLALD-DEHYDROG-RXN | NAD + Glycolaldehyde => NADH + Glycolate | cytosol | - | - | -
rxn47493_c0 | NH3 + phosphoribulosylformimino-AICAR-phosphate => H2O + H+ + D-erythro-imidazol-glycerol-phosphate + AICAR | cytosol | - | - | -
L-Serine hydro-lyase (adding homocysteine) | Homocysteine + L-Serine <=> Cystathionine + H2O | cytosol | 4.2.1.22 | bin_48.peg.2085 or bin_48.peg.2156 | -
Cystathionine L-homocysteine-lyase (deaminating) | H2O + Cystathionine => NH3 + Pyruvate + Homocysteine | cytosol | 4.4.1.8 | bin_48.peg.1810 | -
biotin-carboxyl-carrier-protein:carbon-dioxide ligase (ADP-forming) | H2CO3 + Holo-[carboxylase] + ATP => Carboxybiotin-carboxyl-carrier protein + ADP + Phosphate + H+ | cytosol | 6.3.4.14 | bin_48.peg.1577 and bin_48.peg.2235 and bin_48.peg.1579 | -
Acetyl-CoA:carbon-dioxide ligase (ADP-forming) | Acetyl-CoA + Carboxybiotin-carboxyl-carrier protein => Malonyl-CoA + Holo-[carboxylase] | cytosol | 6.4.1.2 | bin_48.peg.890 and bin_48.peg.1880 | -
NADH dehydrogenase (menaquinone-8 & 0 protons) | Menaquinone 8 + NADH + H+ => Menaquinol 8 + NAD | cytosol | 1.6.5.3 | bin_48.peg.1735 | -
fumarate reductase | Fumarate + Menaquinol 8 <=> Succinate + Menaquinone 8 | cytosol | 1.3.99.1 | bin_48.peg.398 and bin_48.peg.399 | -
fumarate reductase | Fumarate + 2-Demethylmenaquinol 8 <=> Succinate + 2-Demethylmenaquinone 8 | cytosol | 1.3.99.1 | bin_48.peg.398 and bin_48.peg.399 | -
quinone reductase | 2-Demethylmenaquinone 8 + NADH + H+ => 2-Demethylmenaquinol 8 + NAD | cytosol | 1.6.5.2, 1.6.5.3 | bin_48.peg.1735 | -
S-adenosylmethione:2-demethylmenaquinone methyltransferase | S-Adenosyl-L-methionine + 2-Demethylmenaquinone 8 => S-Adenosyl-homocysteine + H+ + Menaquinone 8 | cytosol | - | - | -
dihydroorotic acid (menaquinone-8) | S-Dihydroorotate + Menaquinone 8 => Orotate + Menaquinol 8 | cytosol | 1.3.3.1 | bin_48.peg.459 | -
L-Lactate dehydrogenase (menaquinone) | L-Lactate + Menaquinone 8 => Pyruvate + Menaquinol 8 | cytosol | 1.1.2.3 | bin_48.peg.736 | -
Ferredoxin:NADP+ oxidoreductase | NADP + H+ + Reducedferredoxin <=> NADPH + Oxidizedferredoxin | cytosol | 1.18.1.2 | bin_48.peg.2202 | -
Ferredoxin:NADP+ oxidoreductase | NADPH + 2 Oxidizedferredoxin => NADP + H+ + 2 Reducedferredoxin | cytosol | 1.18.1.2 | bin_48.peg.2202 | -